Cardiolipin Biosynthesis CL(a-13:0/a-21:0/i-15:0/a-15:0) (SMP0044775, PW045679)

Organism: Homo sapiens
Category: Disease

Description:
Cardiolipin (CL) is an important component of the inner mitochondrial membrane where it constitutes about 20% of the total lipid composition. It is essential for the optimal function of numerous enzymes that are involved in mitochondrial energy metabolism. (Wikipedia) Cardiolipin biosynthesis occurs mainly in the mitochondria, but there also exists an alternative synthesis route for CDP-diacylglycerol that takes place in the endoplasmic reticulum. This second route may supplement this pathway. All membrane-localized enzymes are coloured dark green in the image. First, dihydroxyacetone phosphate (or glycerone phosphate) from glycolysis is used by the cytosolic enzyme glycerol-3-phosphate dehydrogenase [NAD(+)] to synthesize sn-glycerol 3-phosphate. Second, the mitochondrial outer membrane enzyme glycerol-3-phosphate acyltransferase esterifies an acyl-group to the sn-1 position of sn-glycerol 3-phosphate to form 1-acyl-sn-glycerol 3-phosphate (lysophosphatidic acid or LPA). Third, the enzyme 1-acyl-sn-glycerol-3-phosphate acyltransferase converts LPA into phosphatidic acid (PA or 1,2-diacyl-sn-glycerol 3-phosphate) by esterifying an acyl-group to the sn-2 position of the glycerol backbone. PA is then transferred to the inner mitochondrial membrane to continue cardiolipin synthesis. Fourth, magnesium-dependent phosphatidate cytidylyltransferase catalyzes the conversion of PA into CDP-diacylglycerol. Fifth, CDP-diacylglycerol--glycerol-3-phosphate 3-phosphatidyltransferase synthesizes phosphatidylglycerophosphate (PGP). Sixth, phosphatidylglycerophosphatase and protein-tyrosine phosphatase dephosphorylates PGP to form phosphatidylglycerol (PG). Last, cardiolipin synthase catalyzes the synthesis of cardiolipin by transferring a phosphatidyl group from a second CDP-diacylglycerol to PG. It requires a divalent metal cation cofactor. Newly synthesized cardiolipins undergo remodeling, a process carried out by the enzyme tafazzin. A mutated tafazzin gene disrupts this post-synthetic remodeling and causes Barth syndrome (BTHS), an X-linked human disease (PMID: 16973164). BTHS patients seem to lack acyl specificity and consequently, many potential cardiolipin species can exist (PMID: 16226238).

Steps:
1. NADH + Dihydroxyacetone phosphate + Hydrogen Ion => NAD + Glycerol 3-phosphate; enzyme: Glycerol-3-phosphate dehydrogenase [NAD(+)], cytoplasmic (GPD1)
2. Anteisotridecanoyl-CoA + Glycerol 3-phosphate => Coenzyme A + LPA(a-13:0/0:0); enzyme: Glycerol-3-phosphate acyltransferase 1, mitochondrial (GPAM)
3. Anteisoheneicosanoyl-CoA + LPA(a-13:0/0:0) => Coenzyme A + PA(a-13:0/a-21:0); enzyme: 1-acyl-sn-glycerol-3-phosphate acyltransferase epsilon (AGPAT5)
4. Cytidine triphosphate + PA(a-13:0/a-21:0) => CDP-DG(a-13:0/a-21:0) + Pyrophosphate; enzyme: Phosphatidate cytidylyltransferase 2 (CDS2); EC 2.7.7.41
5. CDP-DG(a-13:0/a-21:0) + Glycerol 3-phosphate => Cytidine monophosphate + PGP(a-13:0/a-21:0); enzyme: CDP-diacylglycerol--glycerol-3-phosphate 3-phosphatidyltransferase, mitochondrial (PGS1); EC 2.7.8.5
6. PGP(a-13:0/a-21:0) + Water => PG(a-13:0/a-21:0) + Phosphate; enzyme: Phosphatidylglycerophosphatase and protein-tyrosine phosphatase 1 (PTPMT1)
7. PG(a-13:0/a-21:0) + CDP-DG(i-15:0/a-15:0) => Cytidine monophosphate + CL(a-13:0/a-21:0/i-15:0/a-15:0); enzyme: Cardiolipin synthase (CRLS1)

Linked pathways:
Glycolysis via Dihydroxyacetone phosphate

Proteins:
Phosphatidate cytidylyltransferase 2 (CDS2, O95674); Cardiolipin synthase (CRLS1, Q9UJA2); CDP-diacylglycerol--glycerol-3-phosphate 3-phosphatidyltransferase, mitochondrial (PGS1, Q32NB8); Glycerol-3-phosphate acyltransferase 1, mitochondrial (GPAM, Q9HCL2); Glycerol-3-phosphate dehydrogenase [NAD(+)], cytoplasmic (GPD1, P21695); Phosphatidylglycerophosphatase and protein-tyrosine phosphatase 1 (PTPMT1, Q8WUK0); 1-acyl-sn-glycerol-3-phosphate acyltransferase epsilon (AGPAT5, Q9NUQ2)

Metabolites:
Anteisoheneicosanoyl-CoA; Anteisotridecanoyl-CoA; CDP-DG(a-13:0/a-21:0); CDP-DG(i-15:0/a-15:0); CL(a-13:0/a-21:0/i-15:0/a-15:0); Coenzyme A; Cytidine monophosphate; Cytidine triphosphate; Dihydroxyacetone phosphate; Glycerol 3-phosphate; Hydrogen Ion; LPA(a-13:0/0:0); NAD; NADH; PA(a-13:0/a-21:0); PG(a-13:0/a-21:0); PGP(a-13:0/a-21:0); Phosphate; Pyrophosphate; Water

References:
PMID 16678169, PMID 21173190, PMID 22409430, PMID 18238778, PMID 16460752, PMID 24549054, PMID 7772607, PMID 14702039, PMID 17974005